One subsystem of ModelinRefCondition_mgdg160_c (bgoli/cbmpy-dev), a genome-scale metabolic model of an organism or community that the file does not name: 19 reactions.
The model file names no subsystems; reactions are grouped by the subsystem or pathway that their identifiers have in BiGG, VMH, KEGG or MetaCyc, so a group may be only a fragment of its pathway.

1. Seryl-tRNA synthetase, EC 6.1.1.11
   ATP + L-Serine + tRNA(Ser) → Diphosphate + AMP + L-Seryl-tRNA(Ser)  (cytosol)

2. Threonyl-tRNA synthetase, EC 6.1.1.3
   ATP + L-Threonine + tRNA(Thr) → Diphosphate + AMP + L-Threonyl-tRNA(Thr)  (cytosol)

3. Prolyl-tRNA synthetase, EC 6.1.1.15
   ATP + L-Proline + tRNA(Pro) → Diphosphate + AMP + L-Prolyl-tRNA(Pro)  (cytosol)

4. Tryptophanyl-tRNA synthetase, EC 6.1.1.2
   ATP + L-Tryptophan + tRNA(Trp) → Diphosphate + AMP + L-Tryptophanyl-tRNA(Trp)  (cytosol)

5. Aspartyl-tRNA synthetase, EC 6.1.1.12, 6.1.1.23
   ATP + L-Aspartate + tRNA(Asp) → Diphosphate + AMP + L-Aspartyl-tRNA(Asp)  (cytosol)

6. Alanyl-tRNA synthetase, EC 6.1.1.7
   ATP + L-Alanine + tRNA(Ala) → Diphosphate + AMP + L-Alanyl-tRNA(Ala)  (cytosol)

7. Asparaginyl-tRNA synthetase, EC 6.1.1.22
   ATP + L-Asparagine + tRNA(Asn) → Diphosphate + AMP + L-Asparaginyl-tRNA(Asn)  (cytosol)

8. Arginyl-tRNA synthetase, EC 6.1.1.19
   ATP + L-Arginine + tRNA(Arg) → Diphosphate + AMP + L-Arginyl-tRNA(Arg)  (cytosol)

9. Lysyl-tRNA synthetase, EC 6.1.1.6
   ATP + L-Lysine + tRNA(Lys) → Diphosphate + AMP + L-Lysine-tRNA (Lys)  (cytosol)

10. Isoleucyl-tRNA synthetase, EC 6.1.1.5
   ATP + L-Isoleucine + tRNA(Ile) → Diphosphate + AMP + L-Isoleucyl-tRNA(Ile)  (cytosol)

11. Leucyl-tRNA synthetase, EC 6.1.1.4
   ATP + L-Leucine + tRNA(Leu) → Diphosphate + AMP + L-Leucyl-tRNA(Leu)  (cytosol)

12. Glycyl-tRNA synthetase, EC 6.1.1.14
   ATP + Glycine + tRNA(Gly) → Diphosphate + AMP + Glycyl-tRNA(Gly)  (cytosol)

13. Histidyl-tRNA synthetase, EC 6.1.1.21
   ATP + L-Histidine + tRNA(His) → Diphosphate + AMP + L-Histidyl-tRNA(His)  (cytosol)

14. Cysteinyl-tRNA synthetase, EC 6.1.1.15, 6.1.1.16
   ATP + L-Cysteine + tRNA(Cys) → Diphosphate + AMP + L-Cysteinyl-tRNA(Cys)  (cytosol)

15. Methionyl-tRNA synthetase, EC 6.1.1.10
   ATP + L-Methionine + tRNA(Met) → Diphosphate + AMP + L-Methionyl-tRNA (Met)  (cytosol)

16. Methionyl-tRNA formyltransferase, EC 2.1.2.9
   10-Formyltetrahydrofolate + L-Methionyl-tRNA (Met) → H+ + 5,6,7,8-Tetrahydrofolate + N-Formylmethionyl-tRNA  (cytosol)

17. tyrosyl-tRNA synthetase, EC 6.1.1.1
   ATP + L-Tyrosine + tRNA(Tyr) → Diphosphate + AMP + L-Tyrosyl-tRNA(Tyr)  (cytosol)

18. Valyl-tRNA synthetase, EC 6.1.1.9
   ATP + L-Valine + tRNA(Val) → Diphosphate + AMP + L-Valyl-tRNA(Val)  (cytosol)

19. Phenylalanyl-tRNA synthetase, EC 6.1.1.20
   ATP + L-Phenylalanine + tRNA(Phe) ⇌ Diphosphate + AMP + L-Phenylalanyl-tRNA(Phe)  (cytosol)

Subsystem: tRNA charging